model_Cauris2020 (icakin/Candidas): Citrate cycle (TCA cycle)
Organism: an organism or community that the file does not name
25 reactions and 22 genes.

reaction | equation | compartment | EC | gene rule | PMID
R01900__pero: Isocitrate <=> H2O + cis-Aconitate | C00311_Isocitrate <=> C00001 + C00417_cis-Aconitate | peroxisome | - | - | -
R00351__pero: H2O + Acetyl-CoA + Oxaloacetate => CoA + Citrate | C00036_Oxaloacetate + C00001 + C00024_Acetyl-CoA => C00010_CoA + C00158_Citrate | peroxisome | 2.3.3.3, 2.3.3.1 | XP_025338521.1 | -
R01325__pero: Citrate <=> H2O + cis-Aconitate | C00158_Citrate <=> C00001 + C00417_cis-Aconitate | peroxisome | 4.2.1.3 | XP_025336561.1 or XP_025338209.1 or XP_025338697.1 | -
R00014__mito: 2-(alpha-Hydroxyethyl)thiamine diphosphate + CO2 <=> Pyruvate + Thiamin diphosphate | C00022_Pyruvate + C00068_Thiamin diphosphate <=> C00011 + C05125_2-(alpha-Hydroxyethyl)thiamine diphosphate | mitochondria | 1.2.4.1 | XP_025334957.1 or XP_025336248.1 or XP_025337042.1 or XP_025337651.1 or XP_025337774.1 or XP_025338499.1 or XP_025339501.1 | -
R00014__cyto: 2-(alpha-Hydroxyethyl)thiamine diphosphate + CO2 <=> Pyruvate + Thiamin diphosphate | C00068_Thiamin diphosphate + C00022_Pyruvate <=> C05125_2-(alpha-Hydroxyethyl)thiamine diphosphate + C00011 | cytoplasmic | 4.1.1.1 | XP_025334957.1 or XP_025336248.1 or XP_025337042.1 or XP_025337651.1 or XP_025337774.1 or XP_025338499.1 or XP_025339501.1 | -
R00342__mito: NAD+ + (S)-Malate <=> NADH + Oxaloacetate + H+ | C00149_(S)-Malate + C00003_NAD+ <=> C00080_H+ + C00036_Oxaloacetate + C00004_NADH | mitochondria | 1.1.1.37 | XP_025337734.1 | -
R00344__mito: ATP + Pyruvate + H+ + HCO3- <=> Orthophosphate + ADP + Oxaloacetate | C00002_ATP + C00080_H+ + C00288_HCO3- + C00022_Pyruvate <=> C00008_ADP + C00009_Orthophosphate + C00036_Oxaloacetate | mitochondria | 6.4.1.1 | XP_025337036.1 | -
R00405__mito: ATP + Succinate + CoA <=> ADP + Orthophosphate + Succinyl-CoA | C00002_ATP + C00010_CoA + C00042_Succinate <=> C00008_ADP + C00091_Succinyl-CoA + C00009_Orthophosphate | mitochondria | 6.2.1.5 | XP_025335122.1 | -
R00351__mito: H2O + Acetyl-CoA + Oxaloacetate => CoA + Citrate | C00001 + C00036_Oxaloacetate + C00024_Acetyl-CoA => C00158_Citrate + C00010_CoA | mitochondria | 2.3.3.16, 2.3.3.3, 2.3.3.1 | XP_025338521.1 | -
R01325__mito: Citrate <=> H2O + cis-Aconitate | C00158_Citrate <=> C00001 + C00417_cis-Aconitate | mitochondria | 4.2.1.3 | XP_025336561.1 or XP_025338209.1 or XP_025338697.1 | -
R01900__mito: Isocitrate <=> H2O + cis-Aconitate | C00311_Isocitrate <=> C00001 + C00417_cis-Aconitate | mitochondria | 2.7.1.53 | XP_025335695.1 | -
R01899__mito: Isocitrate + NADP+ <=> Oxalosuccinate + NADPH + H+ | C00311_Isocitrate + C00006_NADP+ <=> C00005_NADPH + C00080_H+ + C05379_Oxalosuccinate | mitochondria | 1.1.1.42 | XP_025335034.1 or XP_025338902.1 | -
R00268__mito: Oxalosuccinate => 2-Oxoglutarate + CO2 | C05379_Oxalosuccinate => C00011 + C00026_2-Oxoglutarate | mitochondria | 1.1.1.42 | XP_025335034.1 or XP_025338902.1 | -
R00621__mito: 2-Oxoglutarate + Thiamin diphosphate => 3-Carboxy-1-hydroxypropyl-ThPP + CO2 | C00068_Thiamin diphosphate + C00026_2-Oxoglutarate => C00011 + C05381_3-Carboxy-1-hydroxypropyl-ThPP | mitochondria | 1.2.4.2 | XP_025337447.1 | -
R00342__cyto: NAD+ + (S)-Malate <=> NADH + Oxaloacetate + H+ | C00003_NAD+ + C00149_(S)-Malate <=> C00036_Oxaloacetate + C00004_NADH + C00080_H+ | cytoplasmic | 1.1.1.37, 1.1.1.299 | XP_025337734.1 | -
R00341__cyto: ATP + Oxaloacetate => ADP + Phosphoenolpyruvate + CO2 | C00036_Oxaloacetate + C00002_ATP => C00008_ADP + C00074_Phosphoenolpyruvate + C00011 | cytoplasmic | 5.1.1.24 | XP_025338538.1 | -
R00351__cyto: H2O + Acetyl-CoA + Oxaloacetate => CoA + Citrate | C00024_Acetyl-CoA + C00036_Oxaloacetate + C00001 => C00158_Citrate + C00010_CoA | cytoplasmic | 2.3.3.3, 2.3.3.1 | XP_025338521.1 | -
R01325__cyto: Citrate <=> H2O + cis-Aconitate | C00158_Citrate <=> C00417_cis-Aconitate + C00001 | cytoplasmic | 4.2.1.3 | XP_025336561.1 or XP_025338209.1 or XP_025338697.1 | -
R01082__cyto: (S)-Malate <=> Fumarate + H2O | C00149_(S)-Malate <=> C00122_Fumarate + C00001 | cytoplasmic | 4.2.1.2 | XP_025336393.1 | -
R01900__cyto: Isocitrate <=> H2O + cis-Aconitate | C00311_Isocitrate <=> C00417_cis-Aconitate + C00001 | cytoplasmic | 2.7.1.53 | XP_025335695.1 | -
R01899__cyto: Isocitrate + NADP+ <=> Oxalosuccinate + NADPH + H+ | C00006_NADP+ + C00311_Isocitrate <=> C00005_NADPH + C05379_Oxalosuccinate + C00080_H+ | cytoplasmic | 1.1.1.42 | XP_025335034.1 or XP_025338902.1 | -
R00268__cyto: Oxalosuccinate => 2-Oxoglutarate + CO2 | C05379_Oxalosuccinate => C00026_2-Oxoglutarate + C00011 | cytoplasmic | 1.1.1.42 | XP_025335034.1 or XP_025338902.1 | -
R00342__pero: NAD+ + (S)-Malate <=> NADH + Oxaloacetate + H+ | C00003_NAD+ + C00149_(S)-Malate <=> C00036_Oxaloacetate + C00004_NADH + C00080_H+ | peroxisome | 1.1.1.37 | XP_025337734.1 | -
R00709__mito: Isocitrate + NAD+ => 2-Oxoglutarate + CO2 + NADH + H+ | C00003_NAD+ + C00311_Isocitrate => C00011 + C00080_H+ + C00026_2-Oxoglutarate + C00004_NADH | mitochondria | 1.1.1.41 | XP_025338627.1 or XP_025339287.1 | -
R00709__cyto: Isocitrate + NAD+ => 2-Oxoglutarate + CO2 + NADH + H+ | C00003_NAD+ + C00311_Isocitrate => C00026_2-Oxoglutarate + C00004_NADH + C00080_H+ + C00011 | cytoplasmic | 1.1.1.286, 1.1.1.41 | XP_025338627.1 or XP_025339287.1 | -